Transport in an organism or community that the file does not name
Subsystem of bin7.fa_assembly.RAST.mdl (vicru93/Community-scale-metabolic-modelling-in-AD), a genome-scale metabolic model of an organism or community that the file does not name. It holds 28 reactions and 46 genes.
The model file names no subsystems; reactions are grouped by the subsystem or pathway that their identifiers have in BiGG, VMH, KEGG or MetaCyc, so a group may be only a fragment of its pathway.

1. Lead (Pb+2) ABC transporter (rxn10344_c0)
   H2O [cytosol] + ATP [cytosol] + Pb [cytosol] => ADP [cytosol] + Phosphate [cytosol] + H+ [cytosol] + Pb [extracellular space]
   Genes: bin7.fa_assembly.RAST.CDS.22

2. phosphate ABC transporter permease protein (rxn11268_c0)
   PPi [cytosol] + H+ [cytosol] => PPi [extracellular space] + H+ [extracellular space]
   Genes: bin7.fa_assembly.RAST.CDS.310 and bin7.fa_assembly.RAST.CDS.310_mRNA

3. nonpolar-amino-acid-transporting ATPase (rxn05161_c0), EC 3.6.3.22
   H2O [cytosol] + ATP [cytosol] + L-Leucine [extracellular space] => ADP [cytosol] + Phosphate [cytosol] + H+ [cytosol] + L-Leucine [cytosol]
   Genes: bin7.fa_assembly.RAST.CDS.269_mRNA and bin7.fa_assembly.RAST.CDS.384_mRNA and bin7.fa_assembly.RAST.CDS.501_mRNA and bin7.fa_assembly.RAST.CDS.269 and bin7.fa_assembly.RAST.CDS.1129 and bin7.fa_assembly.RAST.CDS.499 and bin7.fa_assembly.RAST.CDS.383 and bin7.fa_assembly.RAST.CDS.500 and bin7.fa_assembly.RAST.CDS.500_mRNA and bin7.fa_assembly.RAST.CDS.381 and bin7.fa_assembly.RAST.CDS.383_mRNA and bin7.fa_assembly.RAST.CDS.498_mRNA and bin7.fa_assembly.RAST.CDS.382_mRNA and bin7.fa_assembly.RAST.CDS.385_mRNA and bin7.fa_assembly.RAST.CDS.384 and bin7.fa_assembly.RAST.CDS.268_mRNA and bin7.fa_assembly.RAST.CDS.385 and bin7.fa_assembly.RAST.CDS.499_mRNA and bin7.fa_assembly.RAST.CDS.1128_mRNA and bin7.fa_assembly.RAST.CDS.387 and bin7.fa_assembly.RAST.CDS.268 and bin7.fa_assembly.RAST.CDS.267 and bin7.fa_assembly.RAST.CDS.381_mRNA and bin7.fa_assembly.RAST.CDS.501 and bin7.fa_assembly.RAST.CDS.498 and bin7.fa_assembly.RAST.CDS.387_mRNA and bin7.fa_assembly.RAST.CDS.1128 and bin7.fa_assembly.RAST.CDS.267_mRNA and bin7.fa_assembly.RAST.CDS.1129_mRNA and bin7.fa_assembly.RAST.CDS.382

4. phosphate-transporting ATPase (rxn05145_c0), EC 7.3.2.1, 3.6.3.27
   H2O [cytosol] + ATP [cytosol] + Phosphate [extracellular space] => ADP [cytosol] + 2 Phosphate [cytosol] + H+ [cytosol]
   Genes: bin7.fa_assembly.RAST.CDS.921 and bin7.fa_assembly.RAST.CDS.921_mRNA

5. D-serine transport via proton symport (rxn05649_c0), EC 2.A.3.1.-
   H+ [extracellular space] + D-Serine [extracellular space] <=> H+ [cytosol] + D-Serine [cytosol]
   Genes: bin7.fa_assembly.RAST.CDS.74_mRNA and bin7.fa_assembly.RAST.CDS.74

6. SERt2 (rxn05307_c0), EC 2.A.42.-.-
   L-Serine [extracellular space] + H+ [extracellular space] <=> L-Serine [cytosol] + H+ [cytosol]
   Genes: bin7.fa_assembly.RAST.CDS.74_mRNA and bin7.fa_assembly.RAST.CDS.74

7. D-alanine transport via proton symport (rxn05494_c0), EC 2.A.3.1.-
   H+ [extracellular space] + D-Alanine [extracellular space] <=> H+ [cytosol] + D-Alanine [cytosol]
   Genes: bin7.fa_assembly.RAST.CDS.74_mRNA and bin7.fa_assembly.RAST.CDS.74

8. formate transport in via proton symport (rxn05559_c0)
   Formate [extracellular space] + H+ [extracellular space] <=> Formate [cytosol] + H+ [cytosol]
   Genes: bin7.fa_assembly.RAST.CDS.1284 and bin7.fa_assembly.RAST.CDS.454_mRNA and bin7.fa_assembly.RAST.CDS.1284_mRNA and bin7.fa_assembly.RAST.CDS.454

9. sul00010_c (sul00010_c0)
   Formate [cytosol] + 3 H+ [cytosol] + 2 Cytochrome c3+ [cytosol] => CO2 [cytosol] + H+ [extracellular space] + 2 Cytochrome c2+ [cytosol]
   Genes: bin7.fa_assembly.RAST.CDS.949_mRNA and bin7.fa_assembly.RAST.CDS.950 and bin7.fa_assembly.RAST.CDS.949

10. nonpolar-amino-acid-transporting ATPase (rxn05179_c0), EC 3.6.3.22
   H2O [cytosol] + ATP [cytosol] + L-Isoleucine [extracellular space] => ADP [cytosol] + Phosphate [cytosol] + H+ [cytosol] + L-Isoleucine [cytosol]
   Genes: bin7.fa_assembly.RAST.CDS.269_mRNA and bin7.fa_assembly.RAST.CDS.384_mRNA and bin7.fa_assembly.RAST.CDS.501_mRNA and bin7.fa_assembly.RAST.CDS.269 and bin7.fa_assembly.RAST.CDS.1129 and bin7.fa_assembly.RAST.CDS.499 and bin7.fa_assembly.RAST.CDS.383 and bin7.fa_assembly.RAST.CDS.500 and bin7.fa_assembly.RAST.CDS.500_mRNA and bin7.fa_assembly.RAST.CDS.381 and bin7.fa_assembly.RAST.CDS.383_mRNA and bin7.fa_assembly.RAST.CDS.498_mRNA and bin7.fa_assembly.RAST.CDS.382_mRNA and bin7.fa_assembly.RAST.CDS.385_mRNA and bin7.fa_assembly.RAST.CDS.384 and bin7.fa_assembly.RAST.CDS.268_mRNA and bin7.fa_assembly.RAST.CDS.385 and bin7.fa_assembly.RAST.CDS.499_mRNA and bin7.fa_assembly.RAST.CDS.1128_mRNA and bin7.fa_assembly.RAST.CDS.387 and bin7.fa_assembly.RAST.CDS.268 and bin7.fa_assembly.RAST.CDS.267 and bin7.fa_assembly.RAST.CDS.381_mRNA and bin7.fa_assembly.RAST.CDS.501 and bin7.fa_assembly.RAST.CDS.498 and bin7.fa_assembly.RAST.CDS.387_mRNA and bin7.fa_assembly.RAST.CDS.1128 and bin7.fa_assembly.RAST.CDS.267_mRNA and bin7.fa_assembly.RAST.CDS.1129_mRNA and bin7.fa_assembly.RAST.CDS.382

11. Biotin ABC transporter (rxn05223_c0)
   H2O [cytosol] + ATP [cytosol] + BIOT [extracellular space] => ADP [cytosol] + Phosphate [cytosol] + H+ [cytosol] + BIOT [cytosol]
   Genes: bin7.fa_assembly.RAST.CDS.88_mRNA and bin7.fa_assembly.RAST.CDS.88

12. Tetrathionate transport in via proton symport (rxn05730_c0)
   H+ [extracellular space] + Tetrathionate [extracellular space] <=> H+ [cytosol] + Tetrathionate [cytosol]

13. D-lactate transport via proton symport (periplasm) (rxn08350_c0)
   H+ [extracellular space] + D-Lactate [extracellular space] <=> H+ [cytosol] + D-Lactate [cytosol]

14. 4-Hydroxybenzoate transport via proton symport (rxn12549_c0)
   H+ [extracellular space] + 4-Hydroxybenzoate [extracellular space] => 4-Hydroxybenzoate [cytosol] + H+ [cytosol]

15. AMP transport in/out via proton symport (rxn05497_c0)
   AMP [extracellular space] + H+ [extracellular space] => AMP [cytosol] + H+ [cytosol]

16. Glutathione transport via proton symport (rxn12539_c0)
   GSH [extracellular space] + H+ [extracellular space] => GSH [cytosol] + H+ [cytosol]

17. citrate transport in via Co complex (rxn05522_c0)
   H+ [extracellular space] + Citrate [extracellular space] + Co2+ [extracellular space] => H+ [cytosol] + Citrate [cytosol] + Co2+ [cytosol]

18. riboflavin transport in via proton symport (rxn05645_c0)
   H+ [extracellular space] + Riboflavin [extracellular space] => H+ [cytosol] + Riboflavin [cytosol]

19. ZN2t4 (rxn05315_c0)
   Zn2+ [cytosol] + H+ [extracellular space] + K+ [extracellular space] => Zn2+ [extracellular space] + H+ [cytosol] + K+ [cytosol]

20. manganese transport in via proton symport (rxn05618_c0), EC 2.A.55.-.-
   Mn2+ [extracellular space] + H+ [extracellular space] => Mn2+ [cytosol] + H+ [cytosol]

21. isocitrate transport in via Mg complex (rxn05589_c0)
   H+ [extracellular space] + Mg [extracellular space] + Isocitrate [extracellular space] => H+ [cytosol] + Mg [cytosol] + Isocitrate [cytosol]

22. citrate-Ca2+:H+ symporter (rxn05213_c0)
   Ca2+ [extracellular space] + H+ [extracellular space] + Citrate [extracellular space] => Ca2+ [cytosol] + H+ [cytosol] + Citrate [cytosol]

23. folate transport via proton simport (rxn05255_c0)
   H+ [extracellular space] + Folate [extracellular space] => H+ [cytosol] + Folate [cytosol]

24. GMP transport via proton symport (rxn05471_c0)
   H+ [extracellular space] + GMP [extracellular space] => H+ [cytosol] + GMP [cytosol]

25. tricarballylate transport in via proton symport (rxn12588_c0)
   H+ [cytosol] + tricarballylate [cytosol] => H+ [extracellular space] + tricarballylate [extracellular space]

26. D-Glucose-ABC transport (rxn05147_c0), EC 7.5.2.-
   H2O [cytosol] + ATP [cytosol] + D-Glucose [extracellular space] => ADP [cytosol] + Phosphate [cytosol] + D-Glucose [cytosol] + H+ [cytosol]

27. Copper transport via ABC system (rxn10481_c0)
   H2O [cytosol] + ATP [cytosol] + Cu2+ [extracellular space] => ADP [cytosol] + Phosphate [cytosol] + Cu2+ [cytosol] + H+ [cytosol]
   Genes: bin7.fa_assembly.RAST.CDS.22

28. Copper-transporting ATPase (rxn05528_c0), EC 3.6.3.4, 3.6.3.-
   H2O [cytosol] + ATP [cytosol] + Cu2+ [cytosol] => ADP [cytosol] + Phosphate [cytosol] + Cu2+ [extracellular space] + H+ [cytosol]
   Genes: bin7.fa_assembly.RAST.CDS.22